1415775.6 (emmamglass/PATHGENN): Valine, leucine and isoleucine biosynthesis
Organism: Clostridium baratii str. Sullivan
16 reactions and 10 genes.
The model file names no subsystems; reactions are grouped by the subsystem or pathway that their identifiers have in BiGG, VMH, KEGG or MetaCyc, so a group may be only a fragment of its pathway.
The model names genes by KEGG entries, such as cbv:U729_1418. These are probably homologs, not this organism's own genes.

- 2,3-Dihydroxy-3-methylvalerate -> 3MOP + H2O in the cytosol. Dihydroxy-Acid Dehydratase (EC 4.2.1.9), encoded by cbv:U729_1418.
- 2 Pyruvate + H+ -> CO2 + (2S)-2-hydroxy-2-methyl-3-oxobutanoate in the cytosol. (S)-2-acetolactate pyruvate-lyase (carboxylating) (EC 2.2.1.6, 4.1.3.18), encoded by cbv:U729_1419 or cbv:U729_1413.
- NADPH + H+ + (2S)-2-hydroxy-2-methyl-3-oxobutanoate <-> NADP + (2R)-2,3-dihydroxy-3-methylbutanoate in the cytosol. (R)-2,3-Dihydroxy-3-methylbutanoate:NADP+ oxidoreductase (isomerizing) (EC 1.1.1.86), encoded by cbv:U729_1420.
- (2R)-2,3-dihydroxy-3-methylbutanoate -> 3-Methyl-2-oxobutanoate + H2O in the cytosol. (R)-2,3-Dihydroxy-3-methylbutanoate hydro-lyase (EC 4.2.1.9), encoded by cbv:U729_1418.
- H2O + Acetyl-CoA + 3-Methyl-2-oxobutanoate -> 2-Isopropylmalate + CoA + H+ in the cytosol. 2-Isopropylmalate Synthase (EC 2.3.3.13, 4.1.3.12), encoded by cbe:Cbei_2175 or cbv:U729_1414 or cbv:U729_3063.
- 2-Isopropylmalate <-> H2O + 2-Isopropylmaleate in the cytosol. Isopropylmalate Isomerase (EC 4.2.1.33), encoded by cbv:U729_1416 or cbv:U729_1415.
- 3-Isopropylmalate <-> 2-Isopropylmaleate + H2O in the cytosol. Isopropylmalate Isomerase (EC 4.2.1.33), encoded by cbv:U729_1416 or cbv:U729_1415.
- (2S)-2-hydroxy-2-methyl-3-oxobutanoate <-> 2-Oxo-3-hydroxyisovalerate in the cytosol. (S)-2-Acetolactate methylmutase (EC 1.1.1.86, 5.4.99.3), encoded by cbv:U729_1420.
- NADP + 2,3-Dihydroxy-isovalerate <-> NADPH + H+ + 2-Oxo-3-hydroxyisovalerate in the cytosol. (R)-2,3-Dihydroxy-3-methylbutanoate:NADP+ oxidoreductase (EC 1.1.1.86), encoded by cbv:U729_1420.
- NADP + 2,3-Dihydroxy-3-methylvalerate <-> NADPH + H+ + (R)-3-Hydroxy-3-methyl-2-oxopentanoate in the cytosol. (R)-2,3-Dihydroxy-3-methylpentanoate:NADP+ oxidoreductase (EC 1.1.1.86), encoded by cbv:U729_1420.
- 2-Aceto-2-hydroxybutanoate <-> (R)-3-Hydroxy-3-methyl-2-oxopentanoate in the cytosol. (S)-2-Aceto-2-hydroxybutanoate:NADP+ oxidoreductase (isomerizing) (EC 1.1.1.86, 5.4.99.3), encoded by cbv:U729_1420.
- 3-Isopropylmalate + NAD <-> 2-isopropyl-3-oxosuccinate + NADH + H+ in the cytosol. (2R,3S)-3-isopropylmalate:NAD+ oxidoreductase (EC 1.1.1.85), encoded by cbv:U729_1417.
- D-Citramalate <-> H2O + Citraconate in the cytosol. (R)-2-Methylmalate Hydro-Lyase (EC 4.2.1.35), encoded by cbv:U729_1416 or cbv:U729_1415.
- Citraconate + H2O <-> D-erythro-3-Methylmalate in the cytosol. 2-methylmaleate hydratase, encoded by cbv:U729_1416 or cbv:U729_1415.
- D-erythro-3-Methylmalate + NAD -> NADH + CO2 + 2-Oxobutyrate in the cytosol. (2R,3S)-3-methylmalate:NAD+ oxidoreductase (EC 1.1.1.85), encoded by cbv:U729_1417.
- Pyruvate + H+ + 2-Oxobutyrate <-> CO2 + 2-Aceto-2-hydroxybutanoate in the cytosol. Acetolactate Synthase (EC 2.2.1.6), encoded by cbv:U729_1419 or cbv:U729_1413.

Genes: cbv:U729_1418, cbv:U729_1419, cbv:U729_1413, cbe:Cbei_2175, cbv:U729_1414, cbv:U729_3063, cbv:U729_1420, cbv:U729_1417, cbv:U729_1416, cbv:U729_1415